One subsystem of BPE_RA5 (Devlin-Moyer/macaw), a genome-scale metabolic model of an organism or community that the file does not name: 18 reactions and 25 genes.

1. butanoyl-CoA:acetyl-CoA C-butanoyltransferase, EC 2.3.1.9, 2.3.1.16
   Acetyl-CoA + Butanoyl-CoA ⇌ CoA + 3-Oxohexanoyl-CoA  (system)
   Genes: BP0447 or BP0422 or BP2059 or BP0668 or BP2099

2. (S)-hydroxyhexanoyl-CoA:NAD+ oxidoreductase, EC 1.1.1.35, 1.1.1.211
   NAD+ + (S)-Hydroxyhexanoyl-CoA ⇌ NADH + H+ + 3-Oxohexanoyl-CoA  (system)
   Genes: BP0669

3. Octanoyl-CoA:acetyl-CoA C-acyltransferase, EC 2.3.1.16
   Acetyl-CoA + Octanoyl-CoA ⇌ CoA + 3-Oxodecanoyl-CoA  (system)
   Genes: BP2059 or BP0668 or BP2099

4. (S)-hydroxydecanoyl-CoA:NAD+ oxidoreductase, EC 1.1.1.35, 1.1.1.211
   NAD+ + (S)-Hydroxydecanoyl-CoA ⇌ NADH + H+ + 3-Oxodecanoyl-CoA  (system)
   Genes: BP0669

5. Lauroyl-CoA:acetyl-CoA C-acyltransferase, EC 2.3.1.16
   Acetyl-CoA + Lauroyl-CoA ⇌ CoA + 3-Oxotetradecanoyl-CoA  (system)
   Genes: BP2059 or BP0668 or BP2099

6. (S)-3-Hydroxytetradecanoyl-CoA:NAD+ oxidoreductase, EC 1.1.1.35, 1.1.1.211
   NAD+ + (S)-3-Hydroxytetradecanoyl-CoA ⇌ NADH + 3-Oxotetradecanoyl-CoA  (system)
   Genes: BP0669

7. myristoyl-CoA:acetylCoA C-myristoyltransferase, EC 2.3.1.16, 2.3.1.155
   Acetyl-CoA + Tetradecanoyl-CoA ⇌ CoA + 3-Oxopalmitoyl-CoA  (system)
   Genes: BP2059 or BP0668 or BP2099

8. (S)-3-Hydroxyhexadecanoyl-CoA:NAD+ oxidoreductase, EC 1.1.1.35, 1.1.1.211
   NAD+ + (S)-3-Hydroxyhexadecanoyl-CoA ⇌ NADH + H+ + 3-Oxopalmitoyl-CoA  (system)
   Genes: BP0669

9. (S)-3-Hydroxydodecanoyl-CoA hydro-lyase, EC 4.2.1.17, 4.2.1.74
   (S)-3-Hydroxydodecanoyl-CoA ⇌ H2O + 2-trans-Dodecenoyl-CoA  (system)
   Genes: BP0627 or BP0145 or BP3706 or BP2093 or BP0635 or BP0662 or BP3844 or BP0309 or BP1782 or BP0417 or BP0029 or BP2550 or BP1446 or BP3304 or BP2063 or BP3305 or BP3848 or BP0534 or BP3317

10. (S)-3-Hydroxyhexadecanoyl-CoA hydro-lyase, EC 4.2.1.17, 4.2.1.74
   (S)-3-Hydroxyhexadecanoyl-CoA ⇌ H2O + trans-Hexadec-2-enoyl-CoA  (system)
   Genes: BP0627 or BP0145 or BP3706 or BP2093 or BP0635 or BP0662 or BP3844 or BP0309 or BP1782 or BP0417 or BP0029 or BP2550 or BP1446 or BP3304 or BP2063 or BP3305 or BP3848 or BP0534 or BP3317

11. (S)-3-Hydroxytetradecanoyl-CoA hydro-lyase, EC 4.2.1.17, 4.2.1.74
   (S)-3-Hydroxytetradecanoyl-CoA ⇌ H2O + trans-Tetradec-2-enoyl-CoA  (system)
   Genes: BP0627 or BP0145 or BP3706 or BP2093 or BP0635 or BP0662 or BP3844 or BP0309 or BP1782 or BP0417 or BP0029 or BP2550 or BP1446 or BP3304 or BP2063 or BP3305 or BP3848 or BP0534 or BP3317

12. (S)-3-hydroxydodecanoyl-CoA:NAD+ oxidoreductase, EC 1.1.1.35, 1.1.1.211
   NAD+ + (S)-3-Hydroxydodecanoyl-CoA ⇌ NADH + H+ + 3-Oxododecanoyl-CoA  (system)
   Genes: BP0669

13. Decanoyl-CoA:acetyl-CoA C-acyltransferase, EC 2.3.1.16
   Acetyl-CoA + Decanoyl-CoA ⇌ CoA + 3-Oxododecanoyl-CoA  (system)
   Genes: BP2059 or BP0668 or BP2099

14. (S)-Hydroxydecanoyl-CoA hydro-lyase, EC 4.2.1.17, 4.2.1.74
   (S)-Hydroxydecanoyl-CoA ⇌ H2O + trans-Dec-2-enoyl-CoA  (system)
   Genes: BP0627 or BP0145 or BP3706 or BP2093 or BP0635 or BP0662 or BP3844 or BP0309 or BP1782 or BP0417 or BP0029 or BP2550 or BP1446 or BP3304 or BP2063 or BP3305 or BP3848 or BP0534 or BP3317

15. (S)-hydroxyoctanoyl-CoA:NAD+ oxidoreductase, EC 1.1.1.35, 1.1.1.211
   NAD+ + (S)-3-Hydroxyoctanoyl-CoA ⇌ NADH + H+ + 3-Oxooctanoyl-CoA  (system)
   Genes: BP0669

16. Hexanoyl-CoA:acetyl-CoA C-acyltransferase, EC 2.3.1.16
   Acetyl-CoA + Hexanoyl-CoA ⇌ CoA + 3-Oxooctanoyl-CoA  (system)
   Genes: BP2059 or BP0668 or BP2099

17. (S)-Hydroxyoctanoyl-CoA hydro-lyase, EC 4.2.1.17, 4.2.1.74
   (S)-3-Hydroxyoctanoyl-CoA ⇌ H2O + trans-Oct-2-enoyl-CoA  (system)
   Genes: BP0627 or BP0145 or BP3706 or BP2093 or BP0635 or BP0662 or BP3844 or BP0309 or BP1782 or BP0417 or BP0029 or BP2550 or BP1446 or BP3304 or BP2063 or BP3305 or BP3848 or BP0534 or BP3317

18. (S)-Hydroxyhexanoyl-CoA hydro-lyase, EC 4.2.1.17, 4.2.1.74
   (S)-Hydroxyhexanoyl-CoA ⇌ H2O + trans-Hex-2-enoyl-CoA  (system)
   Genes: BP0627 or BP0145 or BP3706 or BP2093 or BP0635 or BP0662 or BP3844 or BP0309 or BP1782 or BP0417 or BP0029 or BP2550 or BP1446 or BP3304 or BP2063 or BP3305 or BP3848 or BP0534 or BP3317

Genes: BP0447, BP0422, BP2059, BP0668, BP2099, BP0627, BP0145, BP3706, BP2093, BP0635, BP0662, BP3844, BP0309, BP1782, BP0417, BP0029, BP2550, BP1446, BP3304, BP2063, BP3305, BP3848, BP0534, BP3317, BP0669

Subsystem: Fatty acid elongation